AGORA2 Bifidobacterium breve ERR2230051, a genome-scale metabolic model of Bifidobacterium breve ERR2230051: subsystems with one or two reactions

Methane metabolism
- D-arabino-6-Phospho-hex-3-ulose <=> D-Fructose 6-phosphate in the cytosol. 6-phospho-3-hexuloisomerase (EC 5.3.1.27), encoded by ERR2230051.contigs.RAST.CDS.1362.

Butanoate metabolism
- (S)-2-Acetolactate + H+ => (R)-Acetoin + CO2 in the cytosol. acetolactate decarboxylase (EC 4.1.1.5), encoded by ERR2230051.contigs.RAST.CDS.1219.

Fatty acid oxidation
- acyl carrier protein + Acetyl-CoA <=> Acetyl-ACP + CoA in the cytosol. Acetyl Coenzyme A Acp Transacylase (EC 2.3.1.38), no gene assigned.
- acyl carrier protein + Malonyl-CoA <=> CoA + Malonyl-[acyl-carrier protein] in the cytosol. Malonyl Coenzyme A-Acp Transacylase (EC 2.3.1.85), no gene assigned.

Biotin metabolism
- Holocarboxylase (biotin covalent bound to Lys residue of apoC) + ATP + Bicarbonate => ADP + Carboxybiotin-carboxyl-carrier protein + H+ + phosphate in the cytosol. biotin-carboxyl-carrier-protein:carbon-dioxide ligase (ADP-forming), encoded by ERR2230051.contigs.RAST.CDS.1292 and unknown genes and ERR2230051.contigs.RAST.CDS.1292.

Aminobenzoate degradation
- Benzamide + H2O => benzoate + Ammonium in the cytosol. Acylamide aminohydrolase (EC 3.5.1.4), encoded by ERR2230051.contigs.RAST.CDS.148.

Nucleotide sugar metabolism
- dTTP + D-Glucose 1-phosphate + H+ => dTDP-glucose(2-) + Diphosphate in the cytosol. Glucose-1-Phosphate Thymidylyltransferase (EC 2.7.7.24), encoded by ERR2230051.contigs.RAST.CDS.1376.
- dTDP-glucose(2-) => dTDP-4-dehydro-6-deoxy-alpha-D-glucose(2-) + H2O in the cytosol. DTDPglucose 4, 6-Dehydratase (EC 4.2.1.46), encoded by ERR2230051.contigs.RAST.CDS.1378.

Lipopolysaccharide biosynthesis
- phosphate + Sucrose <=> D-Fructose + D-Glucose 1-phosphate in the cytosol. Glucosyltransferase IV, reversible (EC 2.4.1.-), encoded by ERR2230051.contigs.RAST.CDS.1649 or ERR2230051.contigs.RAST.CDS.1447.
- dTDP-4-dehydro-6-deoxy-L-mannose(2-) + H+ + NADPH <=> dTDP-L-rhamnose + NADP+ in the cytosol. dTDP-4-dehydrorhamnose reductase, reversible (EC 1.1.1.133), encoded by ERR2230051.contigs.RAST.CDS.1377.

tRNA Charging
- L-Glutamyl-tRNA(Glu) + H+ + NADPH => L-Glutamate 1-semialdehyde + NADP+ + tRNA (Glu) in the cytosol. glutamyl-tRNA reductase (EC 1.2.1.70), no gene assigned.
- ATP + L-glutamate + tRNA (Glu) => AMP + L-Glutamyl-tRNA(Glu) + Diphosphate in the cytosol. Glutamyl-tRNA synthetase (EC 6.1.1.17), encoded by ERR2230051.contigs.RAST.CDS.1554.

Tetrahydrobiopterin metabolism
- GTP + H2O => 7,8-dihydroneopterin 3-triphosphate(4-) + Formate + H+ in the cytosol. GTP Cyclohydrolase I (EC 3.5.4.16), encoded by ERR2230051.contigs.RAST.CDS.1072.

Miscellaneous
- CO2 + H2O <=> H+ + Bicarbonate in the cytosol. Carboxylic Acid Dissociation (EC 4.2.1.1), encoded by ERR2230051.contigs.RAST.CDS.635.

Oxidative phosphorylation
- H2O + Diphosphate => H+ + 2 phosphate in the cytosol. Inorganic Diphosphatase (EC 3.6.1.1), encoded by ERR2230051.contigs.RAST.CDS.1482.

Lipoate metabolism
- ATP + Lipoate <=> lipoyl-AMP(1-) + Diphosphate in the cytosol. RE1944 (EC 2.3.1.65), encoded by ERR2230051.contigs.RAST.CDS.583.

ROS detoxification
- Hydrogen peroxide + Reduced thioredoxin => 2 H2O + Oxidized thioredoxin in the cytosol. hydrogen peroxide reductase (thioredoxin) (EC 1.11.1.7), encoded by ERR2230051.contigs.RAST.CDS.591.

Others
- H2O + Peptide-L-methionine + Oxidized thioredoxin <=> Peptide-L-methionine (R)-S-oxide + Reduced thioredoxin in the cytosol. Peptide-methionine thioredoxin-disulfide S-oxidoreductase, encoded by ERR2230051.contigs.RAST.CDS.1672.

Sulfur metabolism
- H+ + NADPH + Oxidized thioredoxin <=> NADP+ + Reduced thioredoxin in the cytosol. Thioredoxin reductase (EC 1.8.1.9), encoded by ERR2230051.contigs.RAST.CDS.688.